SRR9220099.asm1 (Gibbons-Lab/2021_microbiome_course_data): Glycerophospholipid metabolism (part 2 of 2)
Organism: an organism or community that the file does not name
161 reactions and 29 genes.
The model file names no subsystems; reactions are grouped by the subsystem or pathway that their identifiers have in BiGG, VMH, KEGG or MetaCyc, so a group may be only a fragment of its pathway.

- 2-Acyl-sn-glycero-3-phosphoglycerol (n-C14:1) + H2O -> Glycerophosphoglycerol + H+ + Tetradecenoate (n-C14:1) in the cytosol. Lysophospholipase L2 (2-acylglycerophosphoglycerol, n-C14:1), encoded by k141_86_57. MetaNetX MNXR101192.
- 2-Acyl-sn-glycero-3-phosphoglycerol (n-C16:1) + H2O -> Glycerophosphoglycerol + H+ + Hexadecenoate (n-C16:1) in the cytosol. Lysophospholipase L2 (2-acylglycerophosphoglycerol, n-C16:1), encoded by k141_86_57. MetaNetX MNXR101194.
- H2O + Phosphatidylglycerophosphate (didodecanoyl, n-C12:0) -> Phosphatidylglycerol (didodecanoyl, n-C12:0) + Phosphate in the periplasm. Phosphatidylglycerol phosphate phosphatase (periplasm, n-C14:0) (EC 3.1.3.27), encoded by k141_150_30 or k141_62_79. MetaNetX MNXR102560.
- 2 Phosphatidylglycerol (didodecanoyl, n-C12:0) <-> Cardiolipin (tetradodecanoyl, n-C12:0) + Glycerol in the periplasm. Cardiolipin synthase (periplasmic, n-C12:0), encoded by k141_205_55 or k141_20_18 or k141_21_4. MetaNetX MNXR96781.
- Cardiolipin (tetradodecanoyl, n-C12:0) + H2O -> H+ + 1,2-didodecanoyl-sn-glycerol 3-phosphate + Phosphatidylglycerol (didodecanoyl, n-C12:0) in the periplasm. Cardiolipin hydrolase (periplasm, n-C12:0), no gene assigned. MetaNetX MNXR96774.
- H2O + 1,2-didodecanoyl-sn-glycerol 3-phosphate -> 2-dodecanoyl-sn-glycerol 3-phosphate + Dodecanoate (n-C12:0) in the periplasm. Phospholipase A1 (phosphatidate, n-C12:0) (periplasm) (EC 3.1.1.32), encoded by k141_86_53. MetaNetX MNXR102967.
- H2O + 1,2-didodecanoyl-sn-glycerol 3-phosphate -> 1-dodecanoyl-sn-glycerol 3-phosphate + Dodecanoate (n-C12:0) + H+ in the periplasm. Phospholipase A2 (phosphatidate, n-C12:0) (periplasm) (EC 3.1.1.4), encoded by k141_86_53. MetaNetX MNXR102989.
- 1-dodecanoyl-sn-glycerol 3-phosphate + H2O -> Dodecanoate (n-C12:0) + Glycerol 3-phosphate + H+ in the periplasm. Lysophospholipase L1 (2-acylglycerophosphotidate, n-C12:0) (periplasm) (EC 3.1.1.5), encoded by k141_62_4. MetaNetX MNXR101141.
- H2O + Phosphatidylglycerol (didodecanoyl, n-C12:0) -> 2-Acyl-sn-glycero-3-phosphoglycerol (n-C12:0) + Dodecanoate (n-C12:0) + H+ in the periplasm. Phospholipase A1 (phosphatidylglycerol, n-C12:0) (periplasm), encoded by k141_86_53. MetaNetX MNXR102981.
- H2O + Phosphatidylglycerol (didodecanoyl, n-C12:0) -> 1-Acyl-sn-glycero-3-phosphoglycerol (n-C12:0) + Dodecanoate (n-C12:0) + H+ in the periplasm. Phospholipase A2 (phosphatidylglycerol, n-C12:0) (periplasm), encoded by k141_86_53. MetaNetX MNXR103003.
- 1-Acyl-sn-glycero-3-phosphoglycerol (n-C12:0) + H2O -> Dodecanoate (n-C12:0) + Glycerophosphoglycerol + H+ in the periplasm. Lysophospholipase L1 (2-acylglycerophosphoglycerol, n-C12:0) (periplasm), encoded by k141_62_4. MetaNetX MNXR101155.
- Glycerophosphoglycerol + H2O -> Glycerol 3-phosphate + Glycerol + H+ in the periplasm. Glycerophosphodiester phosphodiesterase (Glycerophosphoglycerol) (EC 3.1.4.46), encoded by k141_176_140. MetaNetX MNXR100413.
- 2 Phosphatidylglycerol (ditetradecanoyl, n-C14:0) <-> Cardiolipin (tetratetradecanoyl, n-C14:0) + Glycerol in the periplasm. Cardiolipin synthase (periplasmic, n-C14:0), encoded by k141_205_55 or k141_20_18 or k141_21_4. MetaNetX MNXR96782.
- Cardiolipin (tetratetradecanoyl, n-C14:0) + H2O -> H+ + 1,2-ditetradecanoyl-sn-glycerol 3-phosphate + Phosphatidylglycerol (ditetradecanoyl, n-C14:0) in the periplasm. Cardiolipin hydrolase (periplasm, n-C14:0), no gene assigned. MetaNetX MNXR96775.
- H2O + 1,2-ditetradecanoyl-sn-glycerol 3-phosphate -> 1,2-Diacyl-sn-glycerol (ditetradecanoyl, n-C14:0) + Phosphate in the periplasm. Phosphatidate phosphatase (periplasmic, n-C14:0), encoded by k141_150_30. MetaNetX MNXR102348.
- H2O + Phosphatidylglycerol (ditetradecanoyl, n-C14:0) -> 2-Acyl-sn-glycero-3-phosphoglycerol (n-C14:0) + H+ + Tetradecanoate (n-C14:0) in the periplasm. Phospholipase A1 (phosphatidylglycerol, n-C14:0) (periplasm), encoded by k141_86_53. MetaNetX MNXR102982.
- 2 Phosphatidylglycerol (ditetradec-7-enoyl, n-C14:1) <-> Cardiolipin (tetratetradec-7-enoyl, n-C14:1) + Glycerol in the periplasm. Cardiolipin synthase (periplasmic, n-C14:1), encoded by k141_205_55 or k141_20_18 or k141_21_4. MetaNetX MNXR96783.
- Cardiolipin (tetratetradec-7-enoyl, n-C14:1) + H2O -> H+ + 1,2-ditetradec-7-enoyl-sn-glycerol 3-phosphate + Phosphatidylglycerol (ditetradec-7-enoyl, n-C14:1) in the periplasm. Cardiolipin hydrolase (periplasm, n-C14:1), no gene assigned. MetaNetX MNXR96776.
- H2O + 1,2-ditetradec-7-enoyl-sn-glycerol 3-phosphate -> 2-tetradec-7-enoyl-sn-glycerol 3-phosphate + Tetradecenoate (n-C14:1) in the periplasm. Phospholipase A1 (phosphatidate, n-C14:1) (periplasm) (EC 3.1.1.32), encoded by k141_86_53. MetaNetX MNXR102969.
- H2O + 1,2-ditetradec-7-enoyl-sn-glycerol 3-phosphate -> 1-tetradec-7-enoyl-sn-glycerol 3-phosphate + H+ + Tetradecenoate (n-C14:1) in the periplasm. Phospholipase A2 (phosphatidate, n-C14:1) (periplasm) (EC 3.1.1.4), encoded by k141_86_53. MetaNetX MNXR102991.
- 1-tetradec-7-enoyl-sn-glycerol 3-phosphate + H2O -> Glycerol 3-phosphate + H+ + Tetradecenoate (n-C14:1) in the periplasm. Lysophospholipase L1 (2-acylglycerophosphotidate, n-C14:1) (periplasm) (EC 3.1.1.5), encoded by k141_62_4. MetaNetX MNXR101143.
- H2O + Phosphatidylglycerol (ditetradec-7-enoyl, n-C14:1) -> 2-Acyl-sn-glycero-3-phosphoglycerol (n-C14:1) + H+ + Tetradecenoate (n-C14:1) in the periplasm. Phospholipase A1 (phosphatidylglycerol, n-C14:1) (periplasm), encoded by k141_86_53. MetaNetX MNXR102983.
- H2O + Phosphatidylglycerol (ditetradec-7-enoyl, n-C14:1) -> 1-Acyl-sn-glycero-3-phosphoglycerol (n-C14:1) + H+ + Tetradecenoate (n-C14:1) in the periplasm. Phospholipase A2 (phosphatidylglycerol, n-C14:1) (periplasm), encoded by k141_86_53. MetaNetX MNXR103005.
- 1-Acyl-sn-glycero-3-phosphoglycerol (n-C14:1) + H2O -> Glycerophosphoglycerol + H+ + Tetradecenoate (n-C14:1) in the periplasm. Lysophospholipase L1 (2-acylglycerophosphoglycerol, n-C14:1) (periplasm), encoded by k141_62_4. MetaNetX MNXR101157.
- 2 Phosphatidylglycerol (dihexadecanoyl, n-C16:0) <-> Cardiolipin (tetrahexadecanoyl, n-C16:0) + Glycerol in the periplasm. Cardiolipin synthase (periplasmic, n-C16:0), encoded by k141_205_55 or k141_20_18 or k141_21_4. MetaNetX MNXR96784.
- Cardiolipin (tetrahexadecanoyl, n-C16:0) + H2O -> H+ + 1,2-dihexadecanoyl-sn-glycerol 3-phosphate + Phosphatidylglycerol (dihexadecanoyl, n-C16:0) in the periplasm. Cardiolipin hydrolase (periplasm, n-C16:0), no gene assigned. MetaNetX MNXR96777.
- H2O + 1,2-dihexadecanoyl-sn-glycerol 3-phosphate -> 1,2-Diacyl-sn-glycerol (dihexadecanoyl, n-C16:0) + Phosphate in the periplasm. Phosphatidate phosphatase (periplasmic, n-C16:0) (EC 3.1.3.4), encoded by k141_150_30. MetaNetX MNXR102350.
- H2O + Phosphatidylglycerol (dihexadecanoyl, n-C16:0) -> 2-Acyl-sn-glycero-3-phosphoglycerol (n-C16:0) + H+ + Hexadecanoate (n-C16:0) in the periplasm. Phospholipase A1 (phosphatidylglycerol, n-C16:0) (periplasm), encoded by k141_86_53. MetaNetX MNXR102984.
- 2 Phosphatidylglycerol (dihexadec-9-enoyl, n-C16:1) <-> Cardiolipin (tetrahexadec-9-enoyl, n-C16:1) + Glycerol in the periplasm. Cardiolipin synthase (periplasmic, n-C16:1), encoded by k141_205_55 or k141_20_18 or k141_21_4. MetaNetX MNXR96786.
- Cardiolipin (tetrahexadec-9-enoyl, n-C16:1) + H2O -> H+ + 1,2-dihexadec-9-enoyl-sn-glycerol 3-phosphate + Phosphatidylglycerol (dihexadec-9-enoyl, n-C16:1) in the periplasm. Cardiolipin hydrolase (periplasm, n-C16:1), no gene assigned. MetaNetX MNXR96778.
- H2O + 1,2-dihexadec-9-enoyl-sn-glycerol 3-phosphate -> 2-hexadec-9-enoyl-sn-glycerol 3-phosphate + Hexadecenoate (n-C16:1) in the periplasm. Phospholipase A1 (phosphatidate, n-C16:1) (periplasm), encoded by k141_86_53. MetaNetX MNXR102971.
- H2O + 1,2-dihexadec-9-enoyl-sn-glycerol 3-phosphate -> 1-hexadec-9-enoyl-sn-glycerol 3-phosphate + H+ + Hexadecenoate (n-C16:1) in the periplasm. Phospholipase A2 (phosphatidate, n-C16:1) (periplasm), encoded by k141_86_53. MetaNetX MNXR102993.
- 1-hexadec-9-enoyl-sn-glycerol 3-phosphate + H2O -> Glycerol 3-phosphate + H+ + Hexadecenoate (n-C16:1) in the periplasm. Lysophospholipase L1 (2-acylglycerophosphotidate, n-C16:1) (periplasm), encoded by k141_62_4. MetaNetX MNXR101145.
- H2O + Phosphatidylglycerol (dihexadec-9-enoyl, n-C16:1) -> 2-Acyl-sn-glycero-3-phosphoglycerol (n-C16:1) + H+ + Hexadecenoate (n-C16:1) in the periplasm. Phospholipase A1 (phosphatidylglycerol, n-C16:1) (periplasm), encoded by k141_86_53. MetaNetX MNXR102985.
- H2O + Phosphatidylglycerol (dihexadec-9-enoyl, n-C16:1) -> 1-Acyl-sn-glycero-3-phosphoglycerol (n-C16:1) + H+ + Hexadecenoate (n-C16:1) in the periplasm. Phospholipase A2 (phosphatidylglycerol, n-C16:1) (periplasm), encoded by k141_86_53. MetaNetX MNXR103007.
- 1-Acyl-sn-glycero-3-phosphoglycerol (n-C16:1) + H2O -> Glycerophosphoglycerol + H+ + Hexadecenoate (n-C16:1) in the periplasm. Lysophospholipase L1 (2-acylglycerophosphoglycerol, n-C16:1) (periplasm), encoded by k141_62_4. MetaNetX MNXR101159.
- 2 Phosphatidylglycerol (dioctadecanoyl, n-C18:0) <-> Cardiolipin (tetraoctadecanoyl, n-C18:0) + Glycerol in the periplasm. Cardiolipin synthase (periplasmic, n-C18:0), encoded by k141_205_55 or k141_20_18 or k141_21_4. MetaNetX MNXR96787.
- Cardiolipin (tetraoctadecanoyl, n-C18:0) + H2O -> H+ + 1,2-dioctadecanoyl-sn-glycerol 3-phosphate + Phosphatidylglycerol (dioctadecanoyl, n-C18:0) in the periplasm. Cardiolipin hydrolase (periplasm, n-C18:0), no gene assigned. MetaNetX MNXR96779.
- H2O + 1,2-dioctadecanoyl-sn-glycerol 3-phosphate -> 1,2-Diacyl-sn-glycerol (dioctadecanoyl, n-C18:0) + Phosphate in the periplasm. Phosphatidate phosphatase (periplasmic, n-C18:0), encoded by k141_150_30. MetaNetX MNXR102354.
- H2O + Phosphatidylglycerol (dioctadecanoyl, n-C18:0) -> 2-Acyl-sn-glycero-3-phosphoglycerol (n-C18:0) + H+ + Octadecanoate (n-C18:0) in the periplasm. Phospholipase A1 (phosphatidylglycerol, n-C18:0) (periplasm), encoded by k141_86_53. MetaNetX MNXR102986.
- 2 Phosphatidylglycerol (dioctadec-11-enoyl, n-C18:1) <-> Cardiolipin (tetraoctadec-11-enoyl, n-C18:1) + Glycerol in the periplasm. Cardiolipin synthase (periplasmic, n-C18:1), encoded by k141_205_55 or k141_20_18 or k141_21_4. MetaNetX MNXR96788.
- Cardiolipin (tetraoctadec-11-enoyl, n-C18:1) + H2O -> H+ + 1,2-dioctadec-11-enoyl-sn-glycerol 3-phosphate + Phosphatidylglycerol (dioctadec-11-enoyl, n-C18:1) in the periplasm. Cardiolipin hydrolase (periplasm, n-C18:1), no gene assigned. MetaNetX MNXR96780.
- H2O + 1,2-dioctadec-11-enoyl-sn-glycerol 3-phosphate -> 1,2-Diacyl-sn-glycerol (dioctadec-11-enoyl, n-C18:1) + Phosphate in the periplasm. Phosphatidate phosphatase (periplasmic, n-C18:1), encoded by k141_150_30. MetaNetX MNXR102356.
- H2O + Phosphatidylglycerol (dioctadec-11-enoyl, n-C18:1) -> 2-Acyl-sn-glycero-3-phosphoglycerol (n-C18:1) + H+ + Octadecenoate (n-C18:1) in the periplasm. Phospholipase A1 (phosphatidylglycerol, n-C18:1) (periplasm), encoded by k141_86_53. MetaNetX MNXR102987.
- H2O + Phosphatidylglycerophosphate (ditetradecanoyl, n-C14:0) -> Phosphatidylglycerol (ditetradecanoyl, n-C14:0) + Phosphate in the periplasm. Phosphatidylglycerol phosphate phosphatase (periplasm, n-C14:0), encoded by k141_150_30 or k141_62_79. MetaNetX MNXR102561.
- H2O + Phosphatidylglycerophosphate (ditetradec-7-enoyl, n-C14:1) -> Phosphatidylglycerol (ditetradec-7-enoyl, n-C14:1) + Phosphate in the periplasm. Phosphatidylglycerol phosphate phosphatase (periplasm, n-C14:1), encoded by k141_150_30 or k141_62_79. MetaNetX MNXR102562.
- H2O + Phosphatidylglycerophosphate (dihexadecanoyl, n-C16:0) -> Phosphatidylglycerol (dihexadecanoyl, n-C16:0) + Phosphate in the periplasm. Phosphatidylglycerol phosphate phosphatase (periplasm, n-C16:0) (EC 3.1.3.27), encoded by k141_150_30 or k141_62_79. MetaNetX MNXR102563.
- H2O + Phosphatidylglycerophosphate (dihexadec-9-enoyl, n-C16:1) -> Phosphatidylglycerol (dihexadec-9-enoyl, n-C16:1) + Phosphate in the periplasm. Phosphatidylglycerol phosphate phosphatase (periplasm, n-C16:1) (EC 3.1.3.27), encoded by k141_150_30 or k141_62_79. MetaNetX MNXR102565.
- H2O + Phosphatidylglycerophosphate (dioctadecanoyl, n-C18:0) -> Phosphatidylglycerol (dioctadecanoyl, n-C18:0) + Phosphate in the periplasm. Phosphatidylglycerol phosphate phosphatase (periplasm, n-C18:0) (EC 3.1.3.27), encoded by k141_150_30 or k141_62_79. MetaNetX MNXR102566.
- H2O + Phosphatidylglycerophosphate (dioctadec-11-enoyl, n-C18:1) -> Phosphatidylglycerol (dioctadec-11-enoyl, n-C18:1) + Phosphate in the periplasm. Phosphatidylglycerol phosphate phosphatase (periplasm, n-C18:1) (EC 3.1.3.27), encoded by k141_150_30 or k141_62_79. MetaNetX MNXR102567.
- H2O + Phosphatidylethanolamine (didodecanoyl, n-C12:0) -> 2-Acyl-sn-glycero-3-phosphoethanolamine (n-C12:0) + Dodecanoate (n-C12:0) + H+ in the periplasm. Phospholipase A1 (phosphatidylethanolamine, n-C12:0) (periplasm), encoded by k141_86_53. MetaNetX MNXR102974.
- H2O + Phosphatidylethanolamine (ditetradecanoyl, n-C14:0) -> 2-Acyl-sn-glycero-3-phosphoethanolamine (n-C14:0) + H+ + Tetradecanoate (n-C14:0) in the periplasm. Phospholipase A1 (phosphatidylethanolamine, n-C14:0) (periplasm), encoded by k141_86_53. MetaNetX MNXR102975.
- H2O + Phosphatidylethanolamine (ditetradec-7-enoyl, n-C14:1) -> 2-Acyl-sn-glycero-3-phosphoethanolamine (n-C14:1) + H+ + Tetradecenoate (n-C14:1) in the periplasm. Phospholipase A1 (phosphatidylethanolamine, n-C14:1) (periplasm), encoded by k141_86_53. MetaNetX MNXR102976.
- H2O + Phosphatidylethanolamine (dihexadecanoyl, n-C16:0) -> 2-Acyl-sn-glycero-3-phosphoethanolamine (n-C16:0) + H+ + Hexadecanoate (n-C16:0) in the periplasm. Phospholipase A1 (phosphatidylethanolamine, n-C16:0) (periplasm) (EC 3.1.1.32), encoded by k141_86_53. MetaNetX MNXR102977.
- H2O + Phosphatidylethanolamine (dihexadec-9enoyl, n-C16:1) -> 2-Acyl-sn-glycero-3-phosphoethanolamine (n-C16:1) + H+ + Hexadecenoate (n-C16:1) in the periplasm. Phospholipase A1 (phosphatidylethanolamine, n-C16:1) (periplasm), encoded by k141_86_53. MetaNetX MNXR102978.
- H2O + Phosphatidylethanolamine (dioctadecanoyl, n-C18:0) -> 2-Acyl-sn-glycero-3-phosphoethanolamine (n-C18:0) + H+ + Octadecanoate (n-C18:0) in the periplasm. Phospholipase A1 (phosphatidylethanolamine, n-C18:0) (periplasm) (EC 3.1.1.32), encoded by k141_86_53. MetaNetX MNXR102979.
- H2O + Phosphatidylethanolamine (dioctadec-11-enoyl, n-C18:1) -> 2-Acyl-sn-glycero-3-phosphoethanolamine (n-C18:1) + H+ + Octadecenoate (n-C18:1) in the periplasm. Phospholipase A1 (phosphatidylethanolamine, n-C18:1) (periplasm), encoded by k141_86_53. MetaNetX MNXR102980.
- H2O + Phosphatidylethanolamine (didodecanoyl, n-C12:0) -> 1-Acyl-sn-glycero-3-phosphoethanolamine (n-C12:0) + Dodecanoate (n-C12:0) + H+ in the periplasm. Phospholipase A2 (phosphatidylethanolamine, n-C12:0) (periplasm), encoded by k141_86_53. MetaNetX MNXR102996.
- 1-Acyl-sn-glycero-3-phosphoethanolamine (n-C12:0) + H2O -> Dodecanoate (n-C12:0) + Sn-Glycero-3-phosphoethanolamine + H+ in the periplasm. Lysophospholipase L1 (2-acylglycerophosphoethanolamine, n-C12:0) (periplasm), encoded by k141_62_4. MetaNetX MNXR101148.
- Sn-Glycero-3-phosphoethanolamine + H2O -> Ethanolamine + Glycerol 3-phosphate + H+ in the periplasm. Glycerophosphodiester phosphodiesterase (Glycerophosphoethanolamine) (EC 3.1.4.2, 3.1.4.46), encoded by k141_176_140. Rhea 29319, 29320; KEGG R01470; MetaNetX MNXR100411.
- H2O + Phosphatidylethanolamine (ditetradec-7-enoyl, n-C14:1) -> 1-Acyl-sn-glycero-3-phosphoethanolamine (n-C14:1) + H+ + Tetradecenoate (n-C14:1) in the periplasm. Phospholipase A2 (phosphatidylethanolamine, n-C14:1) (periplasm), encoded by k141_86_53. MetaNetX MNXR102998.
- 1-Acyl-sn-glycero-3-phosphoethanolamine (n-C14:1) + H2O -> Sn-Glycero-3-phosphoethanolamine + H+ + Tetradecenoate (n-C14:1) in the periplasm. Lysophospholipase L1 (2-acylglycerophosphoethanolamine, n-C14:1) (periplasm), encoded by k141_62_4. MetaNetX MNXR101150.
- H2O + Phosphatidylethanolamine (dihexadec-9enoyl, n-C16:1) -> 1-Acyl-sn-glycero-3-phosphoethanolamine (n-C16:1) + H+ + Hexadecenoate (n-C16:1) in the periplasm. Phospholipase A2 (phosphatidylethanolamine, n-C16:1) (periplasm), encoded by k141_86_53. MetaNetX MNXR103000.
- 1-Acyl-sn-glycero-3-phosphoethanolamine (n-C16:1) + H2O -> Sn-Glycero-3-phosphoethanolamine + H+ + Hexadecenoate (n-C16:1) in the periplasm. Lysophospholipase L1 (2-acylglycerophosphoethanolamine, n-C16:1) (periplasm), encoded by k141_62_4. MetaNetX MNXR101152.
- CDP-1,2-ditetradecanoylglycerol + H2O -> CMP + 2 H+ + 1,2-ditetradecanoyl-sn-glycerol 3-phosphate in the cytosol. CDP-Diacylglycerol pyrophostatase (n-C14:0) (EC 3.6.1.26), encoded by k141_99_50. MetaNetX MNXR96501.
- CTP + H+ + 1,2-ditetradecanoyl-sn-glycerol 3-phosphate -> CDP-1,2-ditetradecanoylglycerol + Diphosphate in the cytosol. CDP-diacylglycerol synthetase (n-C14:0) (EC 2.7.7.41), encoded by k141_174_238 or k141_203_1. MetaNetX MNXR97155.
- H2O + 1,2-ditetradecanoyl-sn-glycerol 3-phosphate -> 1,2-Diacyl-sn-glycerol (ditetradecanoyl, n-C14:0) + Phosphate in the cytosol. Phosphatidate phosphatase (n-C14:0), encoded by k141_150_30. MetaNetX MNXR102348.
- 1,2-Diacyl-sn-glycerol (ditetradecanoyl, n-C14:0) + ATP -> ADP + H+ + 1,2-ditetradecanoyl-sn-glycerol 3-phosphate in the cytosol. Diacylglycerol kinase (n-C14:0), encoded by k141_208_82. MetaNetX MNXR97092.
- CDP-1,2-dihexadecanoylglycerol + H2O -> CMP + 2 H+ + 1,2-dihexadecanoyl-sn-glycerol 3-phosphate in the cytosol. CDP-Diacylglycerol pyrophostatase (n-C16:0) (EC 3.6.1.26), encoded by k141_99_50. MetaNetX MNXR96503.
- CTP + H+ + 1,2-dihexadecanoyl-sn-glycerol 3-phosphate -> CDP-1,2-dihexadecanoylglycerol + Diphosphate in the cytosol. CDP-diacylglycerol synthetase (n-C16:0) (EC 2.7.7.41), encoded by k141_174_238 or k141_203_1. MetaNetX MNXR97157.
- H2O + 1,2-dihexadecanoyl-sn-glycerol 3-phosphate -> 1,2-Diacyl-sn-glycerol (dihexadecanoyl, n-C16:0) + Phosphate in the cytosol. Phosphatidate phosphatase (n-C16:0) (EC 3.1.3.4), encoded by k141_150_30. MetaNetX MNXR102350.
- 1,2-Diacyl-sn-glycerol (dihexadecanoyl, n-C16:0) + ATP -> ADP + H+ + 1,2-dihexadecanoyl-sn-glycerol 3-phosphate in the cytosol. Diacylglycerol kinase (n-C16:0) (EC 2.7.1.107), encoded by k141_195_43 or k141_208_82. MetaNetX MNXR97094.
- CDP-1,2-dioctadecanoylglycerol + H2O -> CMP + 2 H+ + 1,2-dioctadecanoyl-sn-glycerol 3-phosphate in the cytosol. CDP-Diacylglycerol pyrophostatase (n-C18:0) (EC 3.6.1.26), encoded by k141_99_50. MetaNetX MNXR96506.
- CTP + H+ + 1,2-dioctadecanoyl-sn-glycerol 3-phosphate -> CDP-1,2-dioctadecanoylglycerol + Diphosphate in the cytosol. CDP-diacylglycerol synthetase (n-C18:0) (EC 2.7.7.41), encoded by k141_174_238 or k141_203_1. MetaNetX MNXR97160.
- H2O + 1,2-dioctadecanoyl-sn-glycerol 3-phosphate -> 1,2-Diacyl-sn-glycerol (dioctadecanoyl, n-C18:0) + Phosphate in the cytosol. Phosphatidate phosphatase (n-C18:0), encoded by k141_150_30. MetaNetX MNXR102354.
- 1,2-Diacyl-sn-glycerol (dioctadecanoyl, n-C18:0) + ATP -> ADP + H+ + 1,2-dioctadecanoyl-sn-glycerol 3-phosphate in the cytosol. Diacylglycerol kinase (n-C18:0), encoded by k141_208_82. MetaNetX MNXR97098.
- CDP-1,2-dioctadec-11-enoylglycerol + H2O -> CMP + 2 H+ + 1,2-dioctadec-11-enoyl-sn-glycerol 3-phosphate in the cytosol. CDP-Diacylglycerol pyrophostatase (n-C18:1) (EC 3.6.1.26), encoded by k141_99_50. MetaNetX MNXR96507.
- CTP + H+ + 1,2-dioctadec-11-enoyl-sn-glycerol 3-phosphate -> CDP-1,2-dioctadec-11-enoylglycerol + Diphosphate in the cytosol. CDP-diacylglycerol synthetase (n-C18:1) (EC 2.7.7.41), encoded by k141_174_238 or k141_203_1. MetaNetX MNXR97161.
- H2O + 1,2-dioctadec-11-enoyl-sn-glycerol 3-phosphate -> 1,2-Diacyl-sn-glycerol (dioctadec-11-enoyl, n-C18:1) + Phosphate in the cytosol. Phosphatidate phosphatase (n-C18:1), encoded by k141_150_30. MetaNetX MNXR102356.
- 1,2-Diacyl-sn-glycerol (dioctadec-11-enoyl, n-C18:1) + ATP -> ADP + H+ + 1,2-dioctadec-11-enoyl-sn-glycerol 3-phosphate in the cytosol. Diacylglycerol kinase (n-C18:1), encoded by k141_208_82. MetaNetX MNXR97100.